Pathway: Propanoate metabolism - Azoarcus sp. DN11
KEGG pathway azd00640
Organism: Azoarcus sp. DN11 (Prokaryotes > Bacteria > Betaproteobacteria > Azoarcus)
Projected from a reference pathway through KEGG orthologs, so not all of it need apply to this organism.
Class: Metabolism > Carbohydrate metabolism

[Propanoyl-CoA metabolism, propanoyl-CoA => succinyl-CoA (module M00741, partly present)]
1) Propanoyl-CoA => (S)-Methylmalonyl-CoA. ATP + Propanoyl-CoA + HCO3- <=> ADP + Orthophosphate + (S)-Methylmalonyl-CoA (R01859, EC 6.4.1.3). Catalysed by propionyl-CoA carboxylase alpha subunit: accC (CDA09_19905); propionyl-CoA carboxylase beta subunit: CDA09_19910.
2) (S)-Methylmalonyl-CoA <=> (R)-Methylmalonyl-CoA. Reaction R02765. No gene is listed for this step.
3) (R)-Methylmalonyl-CoA <=> Succinyl-CoA (R00833, EC 5.4.99.2). Catalysed by methylmalonyl-CoA mutase: CDA09_19920.

[Further reactions]
- Propanoyl-CoA <=> Propenoyl-CoA. Electron-transferring flavoprotein + Propanoyl-CoA <=> Reduced electron-transferring flavoprotein + Propenoyl-CoA (R04432, EC 1.3.8.1). Catalysed by butyryl-CoA dehydrogenase: CDA09_02270.
- Propenoyl-CoA <=> 3-Hydroxypropionyl-CoA. 3-Hydroxypropionyl-CoA <=> Propenoyl-CoA + H2O (R03045, EC 4.2.1.17). Catalysed by enoyl-CoA hydratase: CDA09_04205, CDA09_11795, CDA09_09380; 3-hydroxyacyl-CoA dehydrogenase / enoyl-CoA hydratase / 3-hydroxybutyryl-CoA epimerase: CDA09_09520, CDA09_20530.
- 3-Oxopropanoate => Acetyl-CoA. 3-Oxopropanoate + CoA + NAD+ <=> Acetyl-CoA + CO2 + NADH + H+ (R00705, EC 1.2.1.18, 1.2.1.27). Catalysed by malonate-semialdehyde dehydrogenase (acetylating) / methylmalonate-semialdehyde dehydrogenase: mmsA (CDA09_01770).
- 3-Oxopropanoate => Acetyl-CoA. 3-Oxopropanoate + CoA + NADP+ <=> Acetyl-CoA + CO2 + NADPH + H+ (R00706, EC 1.2.1.18). Catalysed by malonate-semialdehyde dehydrogenase (acetylating) / methylmalonate-semialdehyde dehydrogenase: mmsA.
- 2-Methyl-trans-aconitate <=> (Z)-But-2-ene-1,2,3-tricarboxylate (R11264, EC 5.3.3.-). Catalysed by 2-methylaconitate isomerase: prpF (CDA09_09940).
- (Z)-But-2-ene-1,2,3-tricarboxylate <=> (2S,3R)-3-Hydroxybutane-1,2,3-tricarboxylate. (2S,3R)-3-Hydroxybutane-1,2,3-tricarboxylate <=> (Z)-But-2-ene-1,2,3-tricarboxylate + H2O (R04425, EC 4.2.1.99). Catalysed by aconitate hydratase 2 / 2-methylisocitrate dehydratase: CDA09_15870.
- Propanoyl-CoA <=> Propionyladenylate. Propionyladenylate + CoA <=> AMP + Propanoyl-CoA (R00926, EC 6.2.1.1, 6.2.1.17). Catalysed by acetyl-CoA synthetase: CDA09_19330, CDA09_04585, acs (CDA09_08930); propionyl-CoA synthetase: CDA09_02915.
- Propionyladenylate <=> Propanoate. ATP + Propanoate <=> Diphosphate + Propionyladenylate (R01354, EC 6.2.1.1, 6.2.1.17). Catalysed by acetyl-CoA synthetase: CDA09_19330, CDA09_04585, acs; propionyl-CoA synthetase: CDA09_02915.
- Propanoyl phosphate <=> Propanoyl-CoA. Propanoyl-CoA + Orthophosphate <=> Propanoyl phosphate + CoA (R00921, EC 2.3.1.8). Catalysed by phosphate acetyltransferase: CDA09_20295.
- Thiamin diphosphate + 2-Oxobutanoate => 2-(alpha-Hydroxypropyl)thiamine diphosphate. 2-Oxobutanoate + Thiamin diphosphate <=> 2-(alpha-Hydroxypropyl)thiamine diphosphate + CO2 (R10996, EC 1.2.4.4). Catalysed by 2-oxoisovalerate dehydrogenase E1 component subunit alpha: pdhA (CDA09_11860); 2-oxoisovalerate dehydrogenase E1 component subunit beta: CDA09_11855.
- 2-(alpha-Hydroxypropyl)thiamine diphosphate + Enzyme N6-(lipoyl)lysine <=> Enzyme N6-(S-propyldihydrolipoyl)lysine + Thiamin diphosphate (R10997, EC 1.2.4.4). Catalysed by 2-oxoisovalerate dehydrogenase E1 component subunit alpha: pdhA; 2-oxoisovalerate dehydrogenase E1 component subunit beta: CDA09_11855.
- Enzyme N6-(S-propyldihydrolipoyl)lysine => Enzyme N6-(dihydrolipoyl)lysine + Propanoyl-CoA. Propanoyl-CoA + Enzyme N6-(dihydrolipoyl)lysine <=> CoA + Enzyme N6-(S-propyldihydrolipoyl)lysine (R10998, EC 2.3.1.168). Catalysed by 2-oxoisovalerate dehydrogenase E2 component (dihydrolipoyl transacylase): CDA09_11850.
- Enzyme N6-(dihydrolipoyl)lysine => Enzyme N6-(lipoyl)lysine. Enzyme N6-(dihydrolipoyl)lysine + NAD+ <=> Enzyme N6-(lipoyl)lysine + NADH + H+ (R07618, EC 1.8.1.4). Catalysed by dihydrolipoyl dehydrogenase: lpdA (CDA09_06900), lpdA (CDA09_13180).
- Propanoate <=> Propanoyl phosphate. ATP + Propanoate <=> ADP + Propanoyl phosphate (R01353, EC 2.7.2.1). Catalysed by acetate kinase: CDA09_20300.
- Propenoyl-CoA => Propanoyl-CoA. Propanoyl-CoA + NADP+ <=> Propenoyl-CoA + NADPH + H+ (R00919, EC 1.3.1.-). Catalysed by acrylyl-CoA reductase (NADPH): CDA09_02905.
- 3-Oxopropanoate <=> beta-Alanine. L-Alanine + 3-Oxopropanoate <=> Pyruvate + beta-Alanine (R00907, EC 2.6.1.18). Catalysed by beta-alanine--pyruvate transaminase: CDA09_01775.
- beta-Alanine <=> 3-Oxopropanoate. beta-Alanine + 2-Oxoglutarate <=> 3-Oxopropanoate + L-Glutamate (R00908, EC 2.6.1.19). Catalysed by 4-aminobutyrate aminotransferase / (S)-3-amino-2-methylpropionate transaminase / 5-aminovalerate transaminase: CDA09_10810.
- Acetyl-CoA => Malonyl-CoA. ATP + Acetyl-CoA + HCO3- <=> ADP + Orthophosphate + Malonyl-CoA (R00742, EC 6.4.1.2). Catalysed by acetyl-CoA carboxylase, biotin carboxylase subunit: accC (CDA09_18295); acetyl-CoA carboxylase carboxyl transferase subunit alpha: CDA09_18050; acetyl-CoA carboxylase carboxyl transferase subunit beta: CDA09_16415; acetyl-CoA carboxylase biotin carboxyl carrier protein: accB (CDA09_18290).
- Malonyl-CoA => Acetyl-CoA. Malonyl-CoA <=> Acetyl-CoA + CO2 (R00233, EC 4.1.1.9). Catalysed by malonyl-CoA decarboxylase: CDA09_18910.
- (S)-Methylmalonate semialdehyde => Propanoyl-CoA. (S)-Methylmalonate semialdehyde + CoA + NAD+ <=> Propanoyl-CoA + CO2 + NADH + H+ (R00935, EC 1.2.1.27). Catalysed by malonate-semialdehyde dehydrogenase (acetylating) / methylmalonate-semialdehyde dehydrogenase: mmsA.
- Succinate <=> Succinyl-CoA. ATP + Succinate + CoA <=> ADP + Orthophosphate + Succinyl-CoA (R00405, EC 6.2.1.5). Catalysed by succinyl-CoA synthetase alpha subunit: CDA09_04375; succinyl-CoA synthetase beta subunit: CDA09_04370.
